Pathway: Vitamin B6 metabolism - Phaeobacter inhibens 2.10
KEGG pathway pgl00750
Organism: Phaeobacter inhibens 2.10 (Prokaryotes > Bacteria > Alphaproteobacteria > Phaeobacter)
Projected from a reference pathway through KEGG orthologs, so not all of it need apply to this organism.
Class: Metabolism > Metabolism of cofactors and vitamins

## Pyridoxal phosphate biosynthesis, erythrose-4P => pyridoxal-P (module M00124, partly present)
1. D-Erythrose 4-phosphate <=> 4-Phospho-D-erythronate. Reaction R01825. No gene is listed for this step.
2. 4-Phospho-D-erythronate <=> 2-Oxo-3-hydroxy-4-phosphobutanoate. Reaction R04210. No gene is listed for this step.
3. 2-Oxo-3-hydroxy-4-phosphobutanoate <=> O-Phospho-4-hydroxy-L-threonine. O-Phospho-4-hydroxy-L-threonine + 2-Oxoglutarate <=> 2-Oxo-3-hydroxy-4-phosphobutanoate + L-Glutamate (R05085, EC 2.6.1.52). Catalysed by phosphoserine aminotransferase: serC (PGA2_c34340).
4. O-Phospho-4-hydroxy-L-threonine => 2-Amino-3-oxo-4-phosphonooxybutyrate. O-Phospho-4-hydroxy-L-threonine + NAD+ <=> 2-Amino-3-oxo-4-phosphonooxybutyrate + NADH + H+ (R05681, EC 1.1.1.262). Catalysed by 4-hydroxythreonine-4-phosphate dehydrogenase: pdxA (PGA2_c18560).
5. 2-Amino-3-oxo-4-phosphonooxybutyrate => 3-Amino-2-oxopropyl phosphate. 2-Amino-3-oxo-4-phosphonooxybutyrate <=> 3-Amino-2-oxopropyl phosphate + CO2 (R07406, EC 1.1.1.262). Catalysed by 4-hydroxythreonine-4-phosphate dehydrogenase: pdxA.
6. 3-Amino-2-oxopropyl phosphate => Pyridoxine phosphate. 3-Amino-2-oxopropyl phosphate + 1-Deoxy-D-xylulose 5-phosphate <=> Pyridoxine phosphate + Orthophosphate + 2 H2O (R05838, EC 2.6.99.2). Catalysed by pyridoxine 5-phosphate synthase: pdxJ (PGA2_c29860).
7. Pyridoxine phosphate => Pyridoxal phosphate. Pyridoxine phosphate + Oxygen <=> Hydrogen peroxide + Pyridoxal phosphate (R00278, EC 1.4.3.5). Catalysed by pyridoxamine 5'-phosphate oxidase: pdxH (PGA2_c16620).

## Further reactions
- O-Phospho-4-hydroxy-L-threonine => 4-Hydroxy-L-threonine. O-Phospho-4-hydroxy-L-threonine + H2O <=> 4-Hydroxy-L-threonine + Orthophosphate (R05086, EC 4.2.3.1). Catalysed by threonine synthase: thrC (PGA2_c05870).
- Pyridoxine <=> Pyridoxal. Pyridoxine + Oxygen <=> Pyridoxal + Hydrogen peroxide (R01711, EC 1.4.3.5). Catalysed by pyridoxamine 5'-phosphate oxidase: pdxH.
- Pyridoxamine phosphate => Pyridoxal phosphate. Pyridoxamine phosphate + H2O + Oxygen <=> Pyridoxal phosphate + Ammonia + Hydrogen peroxide (R00277, EC 1.4.3.5). Catalysed by pyridoxamine 5'-phosphate oxidase: pdxH.
- Pyridoxamine <=> Pyridoxal. Pyridoxamine + H2O + Oxygen <=> Pyridoxal + Ammonia + Hydrogen peroxide (R01710, EC 1.4.3.5). Catalysed by pyridoxamine 5'-phosphate oxidase: pdxH.
